filtered-Reactions.tbl (DriesClose/Validation-PaRMMoSaHN): glucosinolate biosynthesis from trihomomethionine
Organism: an organism or community that the file does not name
7 reactions and 3 genes.

- H2O + L-Cysteine => H+ + Pyruvate + NH3 + H2S in the cytosol. L-Cysteine hydrogen-sulfide-lyase (deaminating; pyruvate-forming) (EC 4.4.1.1, 4.2.1.15), encoded by KDHFCO_00490 or KDHFCO_09215 or KDHFCO_11355. KEGG R00782; MetaNetX MNXR96994.
- H2O + L-Cystine <=> Pyruvate + NH3 + Thiocysteine in the cytosol. L-Cystine L-Cysteine-lyase (deaminating) (EC 4.4.1.1, 4.2.1.15), encoded by KDHFCO_00490 or KDHFCO_09215 or KDHFCO_11355. KEGG R02408; MetaNetX MNXR96943.
- H2O + Cystathionine => Pyruvate + NH3 + Homocysteine in the cytosol. Cystathionine L-homocysteine-lyase (deaminating) (EC 4.4.1.13, 4.4.1.6, 4.4.1.8), encoded by KDHFCO_00490 or KDHFCO_09215.
- H2O + Selenocystathionine => Pyruvate + NH3 + Selenohomocysteine in the cytosol. Selenocystathionine L-homocysteine-lyase (deaminating) (EC 4.4.1.13, 4.4.1.6, 4.4.1.8), encoded by KDHFCO_00490 or KDHFCO_09215. KEGG R04941; MetaNetX MNXR104316.
- H2O + H+ + S-Alkyl-L-cysteine => Pyruvate + NH3 + Alkyl thiol in the cytosol. S-Alkyl-L-cysteine alkylthiol-lyase (deaminating) (EC 4.4.1.13, 4.4.1.6, 4.4.1.8), encoded by KDHFCO_00490 or KDHFCO_09215. KEGG R02953; MetaNetX MNXR107849.
- H2O + H+ + S-Aryl-L-cysteine => Pyruvate + NH3 + RSH in the cytosol. RS-CH2-CH(NH3+)COO- thiol-lyase (deaminating) (EC 4.4.1.13, 4.4.1.6, 4.4.1.8), encoded by KDHFCO_00490 or KDHFCO_09215. KEGG R03528; MetaNetX MNXR108231.
- H2O + (2R)-2-azaniumyl-4-{[(2R)-2-azaniumyl-2-carboxylatoethyl]sulfanyl}butanoate => Pyruvate + NH3 + Homocysteine in the cytosol. L-cystathionine L-homocysteine-lyase (deaminating; pyruvate-forming) (EC 4.4.1.13, 4.4.1.6, 4.4.1.8), encoded by KDHFCO_00490 or KDHFCO_09215.

Genes: KDHFCO_00490, KDHFCO_09215, KDHFCO_11355